Phenylalanine metabolism in Acidaminococcus intestini
Subsystem of panAcidaminococcus_sp_D21 (opencobra/cobratoolbox), a genome-scale metabolic model of Acidaminococcus intestini. It holds 11 reactions and 15 genes.

reaction | equation | compartment | EC | gene rule | PMID
DDPA: 3-deoxy-D-arabino-heptulosonate 7-phosphate synthetase | D-Erythrose 4-phosphate + Water + Phosphoenolpyruvate -> 2-Dehydro-3-deoxy-D-arabino-heptonate 7-phosphate + hydrogenphosphate | cytosol | 2.5.1.54 | 563191.3.peg.1806 and 563191.3.peg.694 | -
DHQS: 3-dehydroquinate synthase | 2-Dehydro-3-deoxy-D-arabino-heptonate 7-phosphate -> 3-Dehydroquinate + hydrogenphosphate | cytosol | 4.2.3.4 | 563191.3.peg.692 | -
DHQTi: 3-dehydroquinate dehydratase, irreversible | 3-Dehydroquinate -> 3-Dehydroshikimate + Water | cytosol | 4.2.1.10 | 563191.3.peg.672 | -
SHK3Dr: shikimate dehydrogenase | 3-Dehydroshikimate + proton + Nicotinamide adenine dinucleotide phosphate - reduced <-> Nicotinamide adenine dinucleotide phosphate + Shikimate | cytosol | 1.1.1.25, 1.1.1.282 | 563191.3.peg.684 and 563191.3.peg.688 | -
SHKK: shikimate kinase | ATP + Shikimate -> ADP + proton + Shikimate 5-phosphate | cytosol | 2.7.1.71 | 563191.3.peg.671 or 563191.3.peg.687 | -
PSCVT: 3-phosphoshikimate 1-carboxyvinyltransferase | Phosphoenolpyruvate + Shikimate 5-phosphate <-> 5-O-(1-Carboxyvinyl)-3-phosphoshikimate + hydrogenphosphate | cytosol | 2.5.1.19 | 563191.3.peg.691 | -
CHORS: chorismate synthase | 5-O-(1-Carboxyvinyl)-3-phosphoshikimate -> chorismate + hydrogenphosphate | cytosol | 4.2.3.5 | 563191.3.peg.690 | -
CHORM: chorismate mutase | chorismate -> Prephenate | cytosol | 5.4.99.5 | 563191.3.peg.689 | -
LARGNAT: L-arogenate:2-oxoglutarate aminotransferase | L-Arogenate + Oxaloacetate <-> L-aspartate + Prephenate | cytosol | - | 563191.3.peg.1153 or 563191.3.peg.197 or 563191.3.peg.279 | -
PPNDH: prephenate dehydratase | proton + Prephenate -> Carbon dioxide + Water + keto-phenylpyruvate | cytosol | 4.2.1.51, 4.2.1.91 | 563191.3.peg.689 | -
PHETA1: Phenylalanine Transaminase | 2-Oxoglutarate + L-phenylalanine <-> L-glutamate + keto-phenylpyruvate | cytosol | 2.6.1.1, 2.6.1.5, 2.6.1.57 | 563191.3.peg.279 or 563191.3.peg.1509 | -

Genes: 563191.3.peg.689, 563191.3.peg.690, 563191.3.peg.1806, 563191.3.peg.694, 563191.3.peg.692, 563191.3.peg.672, 563191.3.peg.1153, 563191.3.peg.197, 563191.3.peg.279, 563191.3.peg.1509, 563191.3.peg.691, 563191.3.peg.684, 563191.3.peg.688, 563191.3.peg.671, 563191.3.peg.687